A KEGG organism pathway
Organism: Cellulomonas sp. PSBB021 (Prokaryotes > Bacteria > Actinomycetota > Cellulomonas)
Projected from a reference pathway through KEGG orthologs, so not all of it need apply to this organism.

## Reaction sequence 1
(1) D-Glucose 1-phosphate => dTDP-glucose. dTTP + D-Glucose 1-phosphate <=> Diphosphate + dTDP-glucose (R02328, EC 2.7.7.24). Catalysed by glucose-1-phosphate thymidylyltransferase: CBP52_16535.
(2) dTDP-glucose => dTDP-4-oxo-6-deoxy-D-glucose. dTDP-glucose <=> dTDP-4-oxo-6-deoxy-D-glucose + H2O (R06513, EC 4.2.1.46). Catalysed by dTDP-glucose 4,6-dehydratase: CBP52_16515.
(3) dTDP-4-oxo-6-deoxy-D-glucose <=> dTDP-4-dehydro-beta-L-rhamnose (R06514, EC 5.1.3.13). Catalysed by dTDP-4-dehydrorhamnose 3,5-epimerase: CBP52_16525.
(4) dTDP-4-dehydro-beta-L-rhamnose => dTDP-L-rhamnose. dTDP-L-rhamnose + NADP+ <=> dTDP-4-dehydro-beta-L-rhamnose + NADPH + H+ (R02777, EC 1.1.1.133). Catalysed by dTDP-4-dehydrorhamnose reductase: CBP52_16520.

This pathway is Polyketide sugar unit biosynthesis - Cellulomonas sp. PSBB021.
KEGG pathway cez00523
Class: Metabolism > Metabolism of terpenoids and polyketides

## Modules complete in this genome
* dTDP-L-Rha biosynthesis, Glc-1P => dTDP-L-Rha (M00793)
